One subsystem of Dehalobacter restrictus SAD (LMSE/Dehalobacter_modelling), a genome-scale metabolic model of Dehalobacter restrictus: 4 reactions.
The model file names no subsystems; reactions are grouped by the subsystem or pathway that their identifiers have in BiGG, VMH, KEGG or MetaCyc, so a group may be only a fragment of its pathway.

1. Nicotinamide ribonucleotide phosphohydrolase, EC 3.1.3.-, 3.1.3.5
   H2O + Nicotinamide ribonucleotide → Phosphate + N-Ribosylnicotinamide  (cytosol)

2. N-Ribosylnicotinamideorthophosphate ribosyltransferase, EC 2.4.2, 2.4.2.1
   Phosphate + N-Ribosylnicotinamide → H+ + Nicotinamide + Ribose 1-phosphate  (cytosol)

3. Nicotinate D-ribonucleotide phosphohydrolase, EC 3.1.3.-, 3.1.3.5
   H2O + Nicotinate ribonucleotide → Nicotinate D-ribonucleoside + Phosphate  (cytosol)

4. Nicotinate D-ribonucleosideorthophosphate ribosyltransferase, EC 2.4.2.1
   Nicotinate D-ribonucleoside + Phosphate → H+ + Niacin + Ribose 1-phosphate  (cytosol)

Subsystem: NAD Metabolism